Folate metabolism in Escherichia coli Jurua 18 11
Subsystem of AGORA2 Escherichia coli Jurua 18 11, a genome-scale metabolic model of Escherichia coli Jurua 18 11, version 2.01. It holds 29 reactions and 35 genes.

reaction | equation | compartment | EC | gene rule | PMID
4-amino-4-deoxychorismate synthase | chorismate + L-glutamine → 4-amino-4-deoxychorismate + L-glutamate | cytosol | 2.6.1.85 | 1115999.3.1951_22.peg or 1115999.3.3638_21.peg | -
4-aminobenzoate synthase | 4-amino-4-deoxychorismate → 4-Aminobenzoate + H+ + Pyruvate | cytosol | 4.1.3.38 | 1115999.3.1286.peg | -
dihydropteroate synthase | 2-Amino-4-hydroxy-6-hydroxymethyl-7,8-dihydropteridine + 4-Aminobenzoate → Dihydropteroate + H2O | cytosol | 2.5.1.15 | (ECJURUA1811_RS17485 or WP_000764731.1) or WP_000445231.1 | -
dihydrofolate synthase | ATP + Dihydropteroate + L-glutamate → ADP + 7,8-Dihydrofolate + H+ + phosphate | cytosol | 6.3.2.12 | 1115999.3.2538_11_19.peg | -
dihydrofolate reductase | 7,8-Dihydrofolate + NADP+ ⇌ Folate + NADPH | cytosol | 1.5.1.3 | ECJURUA1811_RS08565 or (ECJURUA1811_RS24855 or WP_000624375.1) | -
Dihydrofolate Reductase | 7,8-Dihydrofolate + H+ + NADPH ⇌ NADP+ + 5,6,7,8-Tetrahydrofolate | cytosol | 1.5.1.3 | 1115999.3.4952_12.peg | -
5-Formyltetrahydrofolate:L-glutamate N-formiminotransferase | 5-formyltetrahydrofolate(2-) + L-glutamate ⇌ H+ + N-Formyl-L-glutamate + 5,6,7,8-Tetrahydrofolate | cytosol | - | ECJURUA1811_RS26150 or ECJURUA1811_RS17975 or WP_000004454.1 | -
TetrahydrofolateL-glutamate gamma-ligase (ADP-forming) | ATP + L-glutamate + 5,6,7,8-Tetrahydrofolate → ADP + H+ + phosphate + Tetrahydrofolyl-[Glu](2) | cytosol | 6.3.2.17 | 1115999.3.2538_11_19.peg | -
Glutamate formiminotransferase (EC 2.1.2.5) @ Glutamate formyltransferase | 5-Formiminotetrahydrofolate + L-glutamate ⇌ N-Formimidoyl-L-glutamate + H+ + 5,6,7,8-Tetrahydrofolate | cytosol | 2.1.2.5 | ECJURUA1811_RS17975 or ECJURUA1811_RS26150 or WP_000004454.1 | -
Glycine Cleavage System | Glycine + NAD+ + 5,6,7,8-Tetrahydrofolate → CO2 + 5,10-Methylenetetrahydrofolate + NADH + Ammonium | cytosol | 2.1.2.10 | ECJURUA1811_RS13605 or WP_001028614.1 or WP_000173474.1 | -
methylenetetrahydrofolate reductase NADPH2 | 5-Methyltetrahydrofolate + NADP+ ⇌ 2 H+ + 5,10-Methylenetetrahydrofolate + NADPH | cytosol | 1.5.1.20 | ECJURUA1811_RS22190 or WP_000007523.1 | -
Methylenetetrahydrofolate Dehydrogenase (NADP) | 5,10-Methylenetetrahydrofolate + NADP+ ⇌ 5,10-Methenyltetrahydrofolate + NADPH | cytosol | 1.5.1.5 | ECJURUA1811_RS03095 and ECJURUA1811_RS03095 | -
aminomethyltransferase | 5-formyltetrahydrofolate(2-) + H+ ⇌ H2O + 5,10-Methenyltetrahydrofolate | cytosol | - | WP_001028614.1 or ECJURUA1811_RS13605 or WP_000173474.1 | -
Methenyltetrahydrofolate Cyclohydrolase | H2O + 5,10-Methenyltetrahydrofolate ⇌ 10-Formyltetrahydrofolate + H+ | cytosol | 3.5.4.9 | ECJURUA1811_RS03095 and ECJURUA1811_RS03095 | -
Folylpolyglutamate Synthetase (10Fthf) | 10-Formyltetrahydrofolate + ATP + 4 L-glutamate → 10-formyltetrahydrofolate-[Glu](5) + ADP + 3 H2O + H+ + phosphate | cytosol | 6.3.2.17 | ECJURUA1811_RS12745 and ECJURUA1811_RS12745 | -
formyltetrahydrofolate deformylase | 10-Formyltetrahydrofolate + H2O → Formate + H+ + 5,6,7,8-Tetrahydrofolate | cytosol | 3.5.1.10 | ECJURUA1811_RS07050 or WP_000555849.1 | -
rxn03005 | N2-Formyl-N1-(5-phospho-D-ribosyl)glycinamide + 2 H+ + 5,6,7,8-Tetrahydrofolate ⇌ N1-(5-Phospho-D-ribosyl)glycinamide + H2O + 5,10-Methenyltetrahydrofolate | cytosol | - | WP_001028614.1 or ECJURUA1811_RS13605 or WP_000173474.1 | -
dihydropteroate synthase | 2-Amino-4-hydroxy-6-hydroxymethyl-7,8-dihydropteridine diphosphate + 4-Aminobenzoate → Dihydropteroate + Diphosphate | cytosol | 2.5.1.15 | 1115999.3.249.peg or 1115999.3.3485.peg | -
alkaline phosphatase (Dihydroneopterin) | 7,8-dihydroneopterin 3-triphosphate(4-) + 3 H2O → Dihydroneopterin + 2 H+ + 3 phosphate | cytosol | 3.1.3.1 | WP_001580047.1 or ECJURUA1811_RS02390 | -
dihydroneopterin aldolase | Dihydroneopterin → 2-Amino-4-hydroxy-6-hydroxymethyl-7,8-dihydropteridine + glycolaldehyde | cytosol | 4.1.2.25 | 1115999.3.3356_7.peg | -
2-amino-4-hydroxy-6-hydroxymethyldihydropteridine diphosphokinase | 2-Amino-4-hydroxy-6-hydroxymethyl-7,8-dihydropteridine + ATP → 2-Amino-4-hydroxy-6-hydroxymethyl-7,8-dihydropteridine diphosphate + AMP + H+ | cytosol | 2.7.6.3 | 1115999.3.76.peg | -
Meso-diaminopimelate D-dehydrogenase | meso-2,6-Diaminoheptanedioate + H2O + NADP+ ⇌ H+ + L-2-Amino-6-oxopimelate + NADPH + Ammonium | cytosol | 1.4.1.16 | 1115999.3.3086.peg | -
Dihydroneopterin triphosphate pyrophosphatase | 7,8-dihydroneopterin 3-triphosphate(4-) + H2O → Dihydroneopterin monophosphate + H+ + Diphosphate | cytosol | 3.6.1.- | - | -
Dihydroneopterin monophosphate dephosphorylase | Dihydroneopterin monophosphate + H2O → Dihydroneopterin + phosphate | cytosol | 3.6.1.- | - | -
5-Formethyltetrahydrofolate Cyclo-Ligase | 5-formyltetrahydrofolate(2-) + ATP → ADP + 5,10-Methenyltetrahydrofolate + phosphate | cytosol | 6.3.3.2 | WP_000192748.1 or ECJURUA1811_RS15965 | -
GTP 7, 8-8, 9-Dihydrolase | GTP + H2O → Formamidopyrimidine nucleoside triphosphate | cytosol | 3.5.4.16 | ECJURUA1811_RS11925 or (ECJURUA1811_RS20705 or WP_001065695.1) | -
Formamidopyrimidine Nucleoside Triphosphate 7, 8-8, 9-Dihydrolase | Formamidopyrimidine nucleoside triphosphate + H2O → 2,5-Diaminopyrimidine nucleoside triphosphate + Formate + H+ | cytosol | 3.5.4.16 | ECJURUA1811_RS11925 or (WP_001065695.1 or ECJURUA1811_RS20705) | -
GTP 7, 8-8, 9-Dihydrolase | 2,5-Diaminopyrimidine nucleoside triphosphate → 2,5-Diamino-6-(5-triphosphoryl-3,4-trihydroxy-2-oxopentyl)- amino-4-oxopyrimidine | cytosol | 3.5.4.16 | ECJURUA1811_RS11925 or (WP_001065695.1 or ECJURUA1811_RS20705) | -
2-Amino-4-Hydroxy-6- (Erythro-1, 2, 3-Trihydroxypropyl) Dihydropteridine Triphosphate 7, 8-8, 9-Dihydrolase | 7,8-dihydroneopterin 3-triphosphate(4-) + H2O → 2,5-Diamino-6-(5-triphosphoryl-3,4-trihydroxy-2-oxopentyl)- amino-4-oxopyrimidine | cytosol | 3.5.4.16 | ECJURUA1811_RS11925 or (ECJURUA1811_RS20705 or WP_001065695.1) | -

Genes: ECJURUA1811_RS26150, ECJURUA1811_RS17975, WP_000004454.1, 1115999.3.1286.peg, 1115999.3.1951_22.peg, 1115999.3.3638_21.peg, WP_001580047.1, ECJURUA1811_RS02390, 1115999.3.3086.peg, ECJURUA1811_RS08565, ECJURUA1811_RS24855, WP_000624375.1, 1115999.3.4952_12.peg, 1115999.3.2538_11_19.peg, 1115999.3.3356_7.peg, ECJURUA1811_RS17485, WP_000764731.1, WP_000445231.1, 1115999.3.249.peg, 1115999.3.3485.peg, WP_001028614.1, ECJURUA1811_RS13605, WP_000173474.1, ECJURUA1811_RS12745, WP_000192748.1, ECJURUA1811_RS15965, ECJURUA1811_RS07050, WP_000555849.1, 1115999.3.76.peg, ECJURUA1811_RS22190, WP_000007523.1, ECJURUA1811_RS03095, ECJURUA1811_RS11925, ECJURUA1811_RS20705, WP_001065695.1